Phenylalanine, tyrosine and tryptophan biosynthesis in an organism or community that the file does not name
Subsystem of bin5.fa_assembly.RAST.mdl (vicru93/Community-scale-metabolic-modelling-in-AD), a genome-scale metabolic model of an organism or community that the file does not name. It holds 6 reactions and 5 genes.
The model file names no subsystems; reactions are grouped by the subsystem or pathway that their identifiers have in BiGG, VMH, KEGG or MetaCyc, so a group may be only a fragment of its pathway.

1. Shikimate:NADP+ 3-oxidoreductase, EC 1.1.1.25, 1.1.1.282
   NADP + Shikimate <-> NADPH + H+ + 3-Dehydroshikimate  (cytosol)
   Genes: bin5.fa_assembly.RAST.CDS.1133 and bin5.fa_assembly.RAST.CDS.1133_mRNA
   Rhea 17740, 17739; KEGG R02413; MetaNetX MNXR104378

2. 5-O-(1-Carboxyvinyl)-3-phosphoshikimate phosphate-lyase (chorismate-forming), EC 4.2.3.5
   5-O--1-Carboxyvinyl-3-phosphoshikimate -> Phosphate + Chorismate  (cytosol)
   Genes: bin5.fa_assembly.RAST.CDS.1174_mRNA and bin5.fa_assembly.RAST.CDS.1174
   Rhea 21021, 21023; KEGG R01714; MetaNetX MNXR96709

3. Chorismate pyruvatemutase, EC 5.4.99.5
   Chorismate -> Prephenate  (cytosol)
   Rhea 13900; KEGG R01715; MetaNetX MNXR96708

4. L-arogenate:2-oxoglutarate aminotransferase, EC 2.6.1.57, 2.6.1.78
   Oxaloacetate + Pretyrosine <-> L-Aspartate + Prephenate  (cytosol)
   Genes: bin5.fa_assembly.RAST.CDS.1845
   Rhea 20448; KEGG R01731; MetaNetX MNXR107146

5. prephenate hydro-lyase (decarboxylating; phenylpyruvate-forming), EC 4.2.1.51, 4.2.1.91
   H+ + Prephenate -> H2O + CO2 + Phenylpyruvate  (cytosol)
   Rhea 21651; KEGG R01373; MetaNetX MNXR126086, MNXR138717

6. L-arogenate:NADP+ oxidoreductase, EC 1.3.1.79, 1.3.1.78
   NADP + Pretyrosine -> NADPH + CO2 + L-Tyrosine  (cytosol)
   Rhea 15420, 15418; KEGG R00733; MetaNetX MNXR106659

Genes: bin5.fa_assembly.RAST.CDS.1133, bin5.fa_assembly.RAST.CDS.1133_mRNA, bin5.fa_assembly.RAST.CDS.1174_mRNA, bin5.fa_assembly.RAST.CDS.1174, bin5.fa_assembly.RAST.CDS.1845